A KEGG organism pathway
Organism: Chlamydia trachomatis G/11074 (Prokaryotes > Bacteria > Chlamydiota > Chlamydia)
Derived from the reference map by orthology, which does not show that the pathway is active here.

Reaction sequence 1
(1) L-Glutamate => L-Glutamyl-tRNA(Glu). tRNA(Glu) + L-Glutamate + ATP <=> L-Glutamyl-tRNA(Glu) + Diphosphate + AMP (R05578, EC 6.1.1.17). Catalysed by glutamyl-tRNA synthetase: gltX (G11074_02320).
(2) L-Glutamyl-tRNA(Glu) => (S)-4-Amino-5-oxopentanoate. L-Glutamyl-tRNA(Glu) + NADPH + H+ <=> (S)-4-Amino-5-oxopentanoate + tRNA(Glu) + NADP+ (R04109, EC 1.2.1.70). Catalysed by glutamyl-tRNA reductase: hemA (G11074_03490).
(3) (S)-4-Amino-5-oxopentanoate => 5-Aminolevulinate. 5-Aminolevulinate <=> (S)-4-Amino-5-oxopentanoate (R02272, EC 5.4.3.8). Catalysed by glutamate-1-semialdehyde 2,1-aminomutase: G11074_01080.
(4) 5-Aminolevulinate => Porphobilinogen. 2 5-Aminolevulinate <=> Porphobilinogen + 2 H2O (R00036, EC 4.2.1.24). Catalysed by porphobilinogen synthase: G11074_03330.
(5) Porphobilinogen => Hydroxymethylbilane. 4 Porphobilinogen + H2O <=> Hydroxymethylbilane + 4 Ammonia (R00084, EC 2.5.1.61). Catalysed by hydroxymethylbilane synthase: G11074_01535.
(6) Hydroxymethylbilane => Uroporphyrinogen III. Hydroxymethylbilane <=> Uroporphyrinogen III + H2O (R03165, EC 4.2.1.75). Catalysed by uroporphyrinogen-III synthase: hemD (G11074_02250).
(7) Uroporphyrinogen III => Coproporphyrinogen III. Uroporphyrinogen III <=> Coproporphyrinogen III + 4 CO2 (R03197, EC 4.1.1.37). Catalysed by uroporphyrinogen decarboxylase: hemE (G11074_03950).
(8) Coproporphyrinogen III => Protoporphyrinogen IX. Coproporphyrinogen III + 2 S-Adenosyl-L-methionine <=> Protoporphyrinogen IX + 2 CO2 + 2 L-Methionine + 2 5'-Deoxyadenosine (R06895, EC 1.3.98.3). Catalysed by oxygen-independent coproporphyrinogen III oxidase: G11074_03945.
(9) Protoporphyrinogen IX => Protoporphyrin. Protoporphyrinogen IX + 3 Oxygen <=> Protoporphyrin + 3 Hydrogen peroxide (R03222, EC 1.3.3.4). Catalysed by protoporphyrinogen/coproporphyrinogen III oxidase: G11074_03940.
(10) Protoporphyrin => Heme. Protoporphyrin + Fe2+ <=> Heme + 2 H+ (R00310, EC 4.98.1.1). Catalysed by protoporphyrin/coproporphyrin ferrochelatase: hemH (G11074_02550).

Reaction sequence 2 (genes listed for only part of it)
(1) L-Glutamyl-tRNA(Glu) => (S)-4-Amino-5-oxopentanoate. Reaction R04109 (hemA), as in step 2 of reaction sequence 1.
(2) (S)-4-Amino-5-oxopentanoate => 5-Aminolevulinate. Reaction R02272 (G11074_01080), as in step 3 of reaction sequence 1.
(3) 5-Aminolevulinate => Porphobilinogen. Reaction R00036 (G11074_03330), as in step 4 of reaction sequence 1.
(4) Porphobilinogen => Hydroxymethylbilane. Reaction R00084 (G11074_01535), as in step 5 of reaction sequence 1.
(5) Hydroxymethylbilane => Uroporphyrinogen III. Reaction R03165 (hemD), as in step 6 of reaction sequence 1.
(6) Uroporphyrinogen III => Coproporphyrinogen III. Reaction R03197 (hemE), as in step 7 of reaction sequence 1.
(7) Coproporphyrinogen III => Coproporphyrin III. Coproporphyrinogen III + 3 Oxygen <=> Coproporphyrin III + 3 Hydrogen peroxide (R04178, EC 1.3.3.15). Catalysed by protoporphyrinogen/coproporphyrinogen III oxidase: G11074_03940.
(8) Coproporphyrin III => Fe-coproporphyrin III. Fe-coproporphyrin III + 2 H+ <=> Coproporphyrin III + Fe2+ (R11329, EC 4.99.1.9). Catalysed by protoporphyrin/coproporphyrin ferrochelatase: hemH.
(9) Fe-coproporphyrin III => Heme. Reaction R11522. No gene is listed for this step.

Further reactions
  Uroporphyrinogen I => Coproporphyrinogen I. Uroporphyrinogen I <=> Coproporphyrinogen I + 4 CO2 (R04972, EC 4.1.1.37). Catalysed by uroporphyrinogen decarboxylase: hemE.

This pathway is Porphyrin metabolism - Chlamydia trachomatis G/11074.
KEGG pathway ctn00860
Class: Metabolism > Metabolism of cofactors and vitamins

Modules complete in this genome
  Heme biosynthesis, plants and bacteria, glutamate => heme (M00121)
